BiGGr 562_63041: Transport, Inner Membrane (part 2 of 2)
Organism: Escherichia coli (genome 562.63041)
301 reactions and 277 genes.
The model file names no subsystems; reactions are grouped by the subsystem or pathway that their identifiers have in BiGG, VMH, KEGG or MetaCyc, so a group may be only a fragment of its pathway.

161. Na+/myo-inositol symporter (periplasm)
   myo-inositol [periplasm] + sodium(1+) [periplasm] → myo-inositol [cytosol] + sodium(1+) [cytosol]
   Genes: AOPENELP_00024

162. L-methionine R-oxide transport via ABC system (periplasm)
   ATP(4-) [cytosol] + water [cytosol] + L-methionine (R)-S-oxide [periplasm] → ADP(3-) [cytosol] + hydron [cytosol] + L-methionine (R)-S-oxide [cytosol] + hydrogenphosphate [cytosol]

163. methanesulfonate transport via ABC system (periplasm)
   ATP(4-) [cytosol] + water [cytosol] + methanesulfonate [periplasm] → ADP(3-) [cytosol] + hydron [cytosol] + methanesulfonate [cytosol] + hydrogenphosphate [cytosol]
   Genes: AOPENELP_02811 and AOPENELP_02808 and AOPENELP_02810

164. maltose transport via ABC system (periplasm), EC 3.6.3.19
   ATP(4-) [cytosol] + water [cytosol] + maltose [periplasm] → ADP(3-) [cytosol] + hydron [cytosol] + maltose [cytosol] + hydrogenphosphate [cytosol]
   Genes: AOPENELP_04160 and AOPENELP_04157 and AOPENELP_04161 and AOPENELP_04159

165. Mannose-6-phosphate transport via phosphate antiport (periplasm)
   alpha-D-mannose 6-phosphate(2-) [periplasm] + 2 hydrogenphosphate [cytosol] → alpha-D-mannose 6-phosphate(2-) [cytosol] + 2 hydrogenphosphate [periplasm]
   Genes: AOPENELP_00038

166. 2-O-alpha-mannosyl-D-glycerate transport via PEP:Pyr PTS (periplasm)
   2-(alpha-D-mannosyl)-D-glycerate [periplasm] + phosphonatoenolpyruvate [cytosol] → 2-O-(6-phospho-alpha-D-mannosyl)-D-glycerate [cytosol] + pyruvate [cytosol]
   Genes: AOPENELP_01358 and AOPENELP_03077 and AOPENELP_01357

167. Cobinamide transport via ABC system (uptake, periplasm), EC 3.6.3.33
   ATP(4-) [cytosol] + cobinamide [periplasm] + water [cytosol] → ADP(3-) [cytosol] + cobinamide [cytosol] + hydron [cytosol] + hydrogenphosphate [cytosol]
   Genes: AOPENELP_02064 and AOPENELP_03569 and AOPENELP_02066

168. mannitol transport via PEP:Pyr PTS (periplasm)
   D-mannitol [periplasm] + phosphonatoenolpyruvate [cytosol] → D-mannitol 1-phosphate(2-) [cytosol] + pyruvate [cytosol]
   Genes: (AOPENELP_01358 and AOPENELP_00110 and AOPENELP_01357) or (AOPENELP_01358 and AOPENELP_00838 and AOPENELP_00839 and AOPENELP_01357) or (AOPENELP_01358 and AOPENELP_01098 and AOPENELP_01100 and AOPENELP_01099 and AOPENELP_01357)

169. NMN permease (periplasm)
   NMN(-) [periplasm] → NMN(-) [cytosol]
   Genes: AOPENELP_03056

170. Pantothenate sodium symporter (periplasm)
   sodium(1+) [periplasm] + (R)-pantothenate [periplasm] → sodium(1+) [cytosol] + (R)-pantothenate [cytosol]
   Genes: AOPENELP_00503

171. L-proline transport via ABC system (periplasm)
   ATP(4-) [cytosol] + water [cytosol] + L-proline [periplasm] → ADP(3-) [cytosol] + hydron [cytosol] + hydrogenphosphate [cytosol] + L-proline [cytosol]
   Genes: AOPENELP_01125 and AOPENELP_01124 and AOPENELP_01123

172. Na+/Proline-L symporter (periplasm)
   sodium(1+) [periplasm] + L-proline [periplasm] → sodium(1+) [cytosol] + L-proline [cytosol]
   Genes: AOPENELP_02726

173. putrescine transport via ABC system (periplasm), EC 3.6.3.31
   ATP(4-) [cytosol] + water [cytosol] + 1,4-butanediammonium [periplasm] → ADP(3-) [cytosol] + hydron [cytosol] + hydrogenphosphate [cytosol] + 1,4-butanediammonium [cytosol]
   Genes: (AOPENELP_02890 and AOPENELP_02889 and AOPENELP_02887 and AOPENELP_02888) or (AOPENELP_02343 and AOPENELP_02341 and AOPENELP_02342 and AOPENELP_02340) or (AOPENELP_02619 and AOPENELP_02618 and AOPENELP_02620 and AOPENELP_02621)

174. Adenosylcobalamin transport via ABC system (periplasm)
   cobamamide [periplasm] + ATP(4-) [cytosol] + water [cytosol] → cobamamide [cytosol] + ADP(3-) [cytosol] + hydron [cytosol] + hydrogenphosphate [cytosol]
   Genes: AOPENELP_02066 and AOPENELP_03569 and AOPENELP_02064

175. L-carnitine transport via ABC system (periplasm)
   ATP(4-) [cytosol] + (R)-carnitine [periplasm] + water [cytosol] → ADP(3-) [cytosol] + (R)-carnitine [cytosol] + hydron [cytosol] + hydrogenphosphate [cytosol]
   Genes: AOPENELP_01123 and AOPENELP_01125 and AOPENELP_01124

176. crotonobetaine transport via ABC system (periplasm)
   ATP(4-) [cytosol] + (E)-4-(trimethylammonio)but-2-enoate [periplasm] + water [cytosol] → ADP(3-) [cytosol] + (E)-4-(trimethylammonio)but-2-enoate [cytosol] + hydron [cytosol] + hydrogenphosphate [cytosol]
   Genes: AOPENELP_01124 and AOPENELP_01125 and AOPENELP_01123

177. D-ribose transport via ABC system (periplasm), EC 3.6.3.17
   ATP(4-) [cytosol] + water [cytosol] + D-ribofuranose [periplasm] → ADP(3-) [cytosol] + hydron [cytosol] + hydrogenphosphate [cytosol] + D-ribofuranose [cytosol]
   Genes: (AOPENELP_03950 and AOPENELP_03952 and AOPENELP_03951 and AOPENELP_03949) or (AOPENELP_04459 and AOPENELP_04458 and AOPENELP_04460 and AOPENELP_04461) or (AOPENELP_04098 and AOPENELP_04100 and AOPENELP_04099)

178. Glycerol-3-phosphate : phosphate antiporter (periplasm)
   sn-glycerol 3-phosphate(2-) [periplasm] + hydrogenphosphate [cytosol] → sn-glycerol 3-phosphate(2-) [cytosol] + hydrogenphosphate [periplasm]
   Genes: AOPENELP_01520

179. glycolate transport via sodium symport (periplasm)
   glycolate [periplasm] + sodium(1+) [periplasm] → glycolate [cytosol] + sodium(1+) [cytosol]
   Genes: AOPENELP_04121

180. glycerol transport via channel (periplasm)
   glycerol [cytosol] ⇌ glycerol [periplasm]
   Genes: AOPENELP_04283

181. H2O transport via diffusion (periplasm)
   water [periplasm] ⇌ water [cytosol]
   Genes: AOPENELP_02869

182. L-glutamine transport via ABC system (periplasm), EC 3.6.3.21
   ATP(4-) [cytosol] + L-glutamine [periplasm] + water [cytosol] → ADP(3-) [cytosol] + L-glutamine [cytosol] + hydron [cytosol] + hydrogenphosphate [cytosol]
   Genes: AOPENELP_02950 and AOPENELP_02952 and AOPENELP_02951

183. L-glutamate transport via ABC system (periplasm), EC 3.6.3.21
   ATP(4-) [cytosol] + L-glutamate(1-) [periplasm] + water [cytosol] → ADP(3-) [cytosol] + L-glutamate(1-) [cytosol] + hydron [cytosol] + hydrogenphosphate [cytosol]
   Genes: AOPENELP_03146 and AOPENELP_03144 and AOPENELP_03145 and AOPENELP_03147

184. L-histidine transport via ABC system (periplasm), EC 3.6.3.21
   ATP(4-) [cytosol] + water [cytosol] + L-histidine zwitterion [periplasm] → ADP(3-) [cytosol] + hydron [cytosol] + L-histidine zwitterion [cytosol] + hydrogenphosphate [cytosol]
   Genes: AOPENELP_01453 and AOPENELP_01454 and AOPENELP_01452 and AOPENELP_01451

185. Na+/glutamate symport (periplasm)
   L-glutamate(1-) [periplasm] + sodium(1+) [periplasm] → L-glutamate(1-) [cytosol] + sodium(1+) [cytosol]
   Genes: AOPENELP_00053

186. Glyceraldehyde facilitated diffusion (periplasm)
   D-glyceraldehyde [periplasm] ⇌ D-glyceraldehyde [cytosol]
   Genes: AOPENELP_04283

187. D-glucose transport via PEP:Pyr PTS (periplasm)
   D-glucopyranose [periplasm] + phosphonatoenolpyruvate [cytosol] → D-glucopyranose 6-phosphate(2-) [cytosol] + pyruvate [cytosol]
   Genes: (AOPENELP_02158 and AOPENELP_01358 and AOPENELP_01356 and AOPENELP_01357) or (AOPENELP_02643 and AOPENELP_01357 and AOPENELP_01358 and AOPENELP_01356) or (AOPENELP_01965 and AOPENELP_01358 and AOPENELP_01966 and AOPENELP_01967 and AOPENELP_01357)

188. Urea transport via facilitate diffusion (periplasm)
   carbamimidic acid [periplasm] ⇌ carbamimidic acid [cytosol]
   Genes: AOPENELP_04283

189. sn-Glycerol 3-phosphate transport via ABC system (periplasm), EC 3.6.3.20
   ATP(4-) [cytosol] + sn-glycerol 3-phosphate(2-) [periplasm] + water [cytosol] → ADP(3-) [cytosol] + sn-glycerol 3-phosphate(2-) [cytosol] + hydron [cytosol] + hydrogenphosphate [cytosol]
   Genes: AOPENELP_00298 and AOPENELP_00299 and AOPENELP_00297 and AOPENELP_00300

190. D-galactose transport via ABC system (periplasm), EC 3.6.3.17
   ATP(4-) [cytosol] + alpha-D-galactose [periplasm] + water [cytosol] → ADP(3-) [cytosol] + alpha-D-galactose [cytosol] + hydron [cytosol] + hydrogenphosphate [cytosol]
   Genes: (AOPENELP_01615 and AOPENELP_01614 and AOPENELP_01613) or (AOPENELP_03952 and AOPENELP_03950 and AOPENELP_03951 and AOPENELP_03949)

191. arsenite efflux via ATP hydrolysis (periplasm), EC 3.6.3.16
   arsenite(3-) [cytosol] + ATP(4-) [cytosol] + water [cytosol] → ADP(3-) [cytosol] + arsenite(3-) [periplasm] + hydron [cytosol] + hydrogenphosphate [cytosol]
   Genes: AOPENELP_00213

192. cellobiose transport via PEP:Pyr PTS
   cellobiose [extracellular space] + phosphonatoenolpyruvate [cytosol] → 6-phosphonato-beta-D-glucosyl-(1->4)-D-glucose(2-) [cytosol] + pyruvate [cytosol]
   Genes: (AOPENELP_01087 and AOPENELP_01357 and AOPENELP_01358) or (AOPENELP_01357 and AOPENELP_02038 and AOPENELP_02039 and AOPENELP_02040 and AOPENELP_01358)

193. D-mannose transport via PEP:Pyr PTS (periplasm)
   D-mannopyranose [periplasm] + phosphonatoenolpyruvate [cytosol] → alpha-D-mannose 6-phosphate(2-) [cytosol] + pyruvate [cytosol]
   Genes: AOPENELP_01965 and AOPENELP_01966 and AOPENELP_01967 and AOPENELP_01357 and AOPENELP_01358

194. maltose transport via PEP:Pyr PTS (periplasm)
   maltose [periplasm] + phosphonatoenolpyruvate [cytosol] → alpha-maltose 6'-phosphate(2-) [cytosol] + pyruvate [cytosol]
   Genes: AOPENELP_02158 and AOPENELP_01356 and AOPENELP_01358 and AOPENELP_01357

195. D-cysteine uptake via ABC system (periplasm)
   ATP(4-) [cytosol] + D-cysteine zwitterion [periplasm] + water [cytosol] → ADP(3-) [cytosol] + D-cysteine zwitterion [cytosol] + hydron [cytosol] + hydrogenphosphate [cytosol]

196. D-glucose transport via ABC system (periplasm), EC 3.6.3.17
   ATP(4-) [cytosol] + D-glucopyranose [periplasm] + water [cytosol] → ADP(3-) [cytosol] + D-glucopyranose [cytosol] + hydron [cytosol] + hydrogenphosphate [cytosol]
   Genes: AOPENELP_01614 and AOPENELP_01615 and AOPENELP_01613

197. O-Acetyl-L-serine export via facilitated transport
   O-acetyl-L-serine [cytosol] → O-acetyl-L-serine [periplasm]
   Genes: AOPENELP_01197 or AOPENELP_02235

198. sn-glycerol-3-phosphoglycerol transport via ABC system (periplasm)
   ATP(4-) [cytosol] + sn-glycero-3-phosphoglycerol(1-) [periplasm] + water [cytosol] → ADP(3-) [cytosol] + sn-glycero-3-phosphoglycerol(1-) [cytosol] + hydron [cytosol] + hydrogenphosphate [cytosol]
   Genes: AOPENELP_00300 and AOPENELP_00299 and AOPENELP_00297 and AOPENELP_00298

199. sn-glycerol-3-phosphoethanolamine transport via ABC system (periplasm)
   ATP(4-) [cytosol] + 1-(sn-glycero-3-O-phosphonato)-1D-myo-inositol [periplasm] + water [cytosol] → ADP(3-) [cytosol] + 1-(sn-glycero-3-O-phosphonato)-1D-myo-inositol [cytosol] + hydron [cytosol] + hydrogenphosphate [cytosol]
   Genes: AOPENELP_00300 and AOPENELP_00299 and AOPENELP_00297 and AOPENELP_00298

200. sn-glycerol-3-phosphoserine transport via ABC system (periplasm)
   ATP(4-) [cytosol] + sn-glycero-3-phosphoserine(1-) [periplasm] + water [cytosol] → ADP(3-) [cytosol] + sn-glycero-3-phosphoserine(1-) [cytosol] + hydron [cytosol] + hydrogenphosphate [cytosol]
   Genes: AOPENELP_00300 and AOPENELP_00299 and AOPENELP_00297 and AOPENELP_00298

201. phosphatidate transport via ABC system (n-C16:0, periplasm)
   ATP(4-) [cytosol] + water [cytosol] + 1,2-dihexadecanoyl-sn-glycerol-3-phosphate(2-) [cytosol] → ADP(3-) [cytosol] + hydron [cytosol] + 1,2-dihexadecanoyl-sn-glycerol-3-phosphate(2-) [periplasm] + hydrogenphosphate [cytosol]
   Genes: AOPENELP_02830

202. D-alanyl-D-alanine (DalaDala) transport via ABC system (periplasm)
   D-alanyl-D-alanine zwitterion [periplasm] + ATP(4-) [cytosol] + water [cytosol] → ADP(3-) [cytosol] + D-alanyl-D-alanine zwitterion [cytosol] + hydron [cytosol] + hydrogenphosphate [cytosol]
   Genes: (AOPENELP_00165 and AOPENELP_00167 and AOPENELP_00166 and AOPENELP_00169 and AOPENELP_00168) or (AOPENELP_02293 and AOPENELP_02294 and AOPENELP_02297 and AOPENELP_02295 and AOPENELP_02296)

203. sn-glycerol-3-phosphoethanolamine transport via ABC system (periplasm)
   ATP(4-) [cytosol] + glycerophosphatidylethanolamine [periplasm] + water [cytosol] → ADP(3-) [cytosol] + glycerophosphatidylethanolamine [cytosol] + hydron [cytosol] + hydrogenphosphate [cytosol]
   Genes: AOPENELP_00300 and AOPENELP_00299 and AOPENELP_00297 and AOPENELP_00298

204. sn-glycerol-3-phosphocholine transport via ABC system (periplasm)
   ATP(4-) [cytosol] + choline alfoscerate [periplasm] + water [cytosol] → ADP(3-) [cytosol] + choline alfoscerate [cytosol] + hydron [cytosol] + hydrogenphosphate [cytosol]
   Genes: AOPENELP_00300 and AOPENELP_00299 and AOPENELP_00297 and AOPENELP_00298

205. 1,2 diacylglycerol transport via flipping (periplasm to cytoplasm, n-C14:1)
   1,2-di-(7Z-tetradecenoyl)-sn-glycerol [periplasm] → 1,2-di-(7Z-tetradecenoyl)-sn-glycerol [cytosol]

206. L-Prolinylglycine (Pro-Gly) transport via ABC system (periplasm)
   ATP(4-) [cytosol] + water [cytosol] + L-prolinylglycine zwitterion [periplasm] → ADP(3-) [cytosol] + hydron [cytosol] + hydrogenphosphate [cytosol] + L-prolinylglycine zwitterion [cytosol]
   Genes: AOPENELP_00165 and AOPENELP_00167 and AOPENELP_00169 and AOPENELP_00168 and AOPENELP_00166

207. Fructose transport via PEP:Pyr PTS (f6p generating) (periplasm)
   beta-D-fructofuranose [periplasm] + phosphonatoenolpyruvate [cytosol] → beta-D-fructofuranose 6-phosphate(2-) [cytosol] + pyruvate [cytosol]
   Genes: AOPENELP_01966 and AOPENELP_01967 and AOPENELP_01357 and AOPENELP_01965 and AOPENELP_01358

208. Glucose-6-phosphate transport via phosphate antiport (periplasm)
   D-glucopyranose 6-phosphate(2-) [periplasm] + 2 hydrogenphosphate [cytosol] → D-glucopyranose 6-phosphate(2-) [cytosol] + 2 hydrogenphosphate [periplasm]
   Genes: AOPENELP_00038

209. (S)-Propane-1,2-diol facilitated transport (periplasm)
   (S)-propane-1,2-diol [periplasm] ⇌ (S)-propane-1,2-diol [cytosol]

210. D-glucosamine transport via PEP:Pyr PTS (periplasm)
   2-ammonio-2-deoxy-D-glucopyranose [periplasm] + phosphonatoenolpyruvate [cytosol] → alpha-D-glucosamine 6-phosphate(1-) [cytosol] + pyruvate [cytosol]
   Genes: AOPENELP_01358 and AOPENELP_01357 and AOPENELP_01965 and AOPENELP_01967 and AOPENELP_01966

211. (R)-Propane-1,2-diol facilitated transport (periplasm)
   (R)-propane-1,2-diol [periplasm] ⇌ (R)-propane-1,2-diol [cytosol]

212. KDO(2)-lipid IV A transport via ABC system (periplasm)
   ATP(4-) [cytosol] + water [cytosol] + (KDO)2-lipid IVA(6-) [cytosol] → ADP(3-) [cytosol] + hydron [cytosol] + (KDO)2-lipid IVA(6-) [periplasm] + hydrogenphosphate [cytosol]
   Genes: AOPENELP_02830

213. Fructose-6-phosphate transport via phosphate antiport (periplasm)
   beta-D-fructofuranose 6-phosphate(2-) [periplasm] + 2 hydrogenphosphate [cytosol] → beta-D-fructofuranose 6-phosphate(2-) [cytosol] + 2 hydrogenphosphate [periplasm]
   Genes: AOPENELP_00038

214. propanal transport via channel (periplasm)
   propanal [cytosol] ⇌ propanal [periplasm]

215. D-Glucosamine 6-phosphate transport via phosphate antiport (periplasm)
   alpha-D-glucosamine 6-phosphate(1-) [periplasm] + 2 hydrogenphosphate [cytosol] → alpha-D-glucosamine 6-phosphate(1-) [cytosol] + 2 hydrogenphosphate [periplasm]
   Genes: AOPENELP_00038

216. phosphatidylethanolamine transport via ABC system (n-C16:0, periplasm)
   ATP(4-) [cytosol] + water [cytosol] + 1,2-dihexadecanoyl-sn-glycero-3-phosphoethanolamine zwitterion [cytosol] → ADP(3-) [cytosol] + hydron [cytosol] + 1,2-dihexadecanoyl-sn-glycero-3-phosphoethanolamine zwitterion [periplasm] + hydrogenphosphate [cytosol]
   Genes: AOPENELP_02830

217. 1,2 diacylglycerol transport via flipping (periplasm to cytoplasm, n-C14:0)
   1,2 ditetradecanoylglycerol [periplasm] → 1,2 ditetradecanoylglycerol [cytosol]

218. 1,2 diacylglycerol transport via flipping (periplasm to cytoplasm, n-C16:0)
   1,2-dipalmitoyl-sn-glycerol [periplasm] → 1,2-dipalmitoyl-sn-glycerol [cytosol]

219. 1,2 diacylglycerol transport via flipping (periplasm to cytoplasm, n-C18:0)
   1,2-dioctadecanoyl-sn-glycerol [periplasm] → 1,2-dioctadecanoyl-sn-glycerol [cytosol]

220. phosphatidate transport via ABC system (n-C14:0, periplasm)
   ATP(4-) [cytosol] + water [cytosol] + 1,2-dimyrsitoylphosphatidate(2-) [cytosol] → ADP(3-) [cytosol] + hydron [cytosol] + 1,2-dimyrsitoylphosphatidate(2-) [periplasm] + hydrogenphosphate [cytosol]
   Genes: AOPENELP_02830

221. 1,2 diacylglycerol transport via flipping (periplasm to cytoplasm, n-C12:0)
   1,2-dilauroyl-sn-glycerol [periplasm] → 1,2-dilauroyl-sn-glycerol [cytosol]

222. 2-Acyl-sn-glycero-3-phosphoethanolamine (n-C14:0) transporter via facilitated diffusion (periplasm)
   PE(0:0/14:0) [periplasm] → PE(0:0/14:0) [cytosol]
   Genes: AOPENELP_00963

223. 2-Acyl-sn-glycero-3-phosphoethanolamine (n-C16:0) transporter via facilitated diffusion (periplasm)
   2-hexadecanoyl-sn-glycero-3-phosphoethanolamine zwitterion [periplasm] → 2-hexadecanoyl-sn-glycero-3-phosphoethanolamine zwitterion [cytosol]
   Genes: AOPENELP_00963

224. 2-Acyl-sn-glycero-3-phosphoethanolamine (n-C18:0) transporter via facilitated diffusion (periplasm)
   2-octadecanoyl-sn-glycero-3-phosphoethanolamine [periplasm] → 2-octadecanoyl-sn-glycero-3-phosphoethanolamine [cytosol]
   Genes: AOPENELP_00963

225. phosphatidylethanolamine transport via ABC system (n-C18:0, periplasm)
   ATP(4-) [cytosol] + water [cytosol] + 1,2-distearoylphosphatidylethanolamine zwitterion [cytosol] → ADP(3-) [cytosol] + hydron [cytosol] + 1,2-distearoylphosphatidylethanolamine zwitterion [periplasm] + hydrogenphosphate [cytosol]
   Genes: AOPENELP_02830

226. L-Cysteinylglycine (Cys-Gly) transport via ABC system (periplasm)
   ATP(4-) [cytosol] + L-cysteinylglycine zwitterion [periplasm] + water [cytosol] → ADP(3-) [cytosol] + L-cysteinylglycine zwitterion [cytosol] + hydron [cytosol] + hydrogenphosphate [cytosol]
   Genes: AOPENELP_00165 and AOPENELP_00167 and AOPENELP_00166 and AOPENELP_00169 and AOPENELP_00168

227. 1,2 diacylglycerol transport via flipping (periplasm to cytoplasm, n-C16:1)
   1,2-di-palmitoleoyl-2-sn-glycerol [periplasm] → 1,2-di-palmitoleoyl-2-sn-glycerol [cytosol]

228. 1,2 diacylglycerol transport via flipping (periplasm to cytoplasm, n-C18:1)
   1,2-di-[(11Z)-octadecenoyl]glycerol [periplasm] → 1,2-di-[(11Z)-octadecenoyl]glycerol [cytosol]

229. Na+/Propionate symporter (periplasm)
   sodium(1+) [periplasm] + propionate [periplasm] → sodium(1+) [cytosol] + propionate [cytosol]
   Genes: AOPENELP_02726

230. D-xylonate reversible tranposrt (periplasm)
   D-xylonate [periplasm] ⇌ D-xylonate [cytosol]

231. 2-Deoxy-D-glucose transport via PEP:Pyr PTS (periplasm)
   2-deoxy-D-glucopyranose [periplasm] + phosphonatoenolpyruvate [cytosol] → 2-deoxy-D-glucopyranose 6-phosphate(2-) [cytosol] + pyruvate [cytosol]
   Genes: AOPENELP_01358 and AOPENELP_01967 and AOPENELP_01965 and AOPENELP_01357 and AOPENELP_01966

232. arbutin transport via PEP:Pyr PTS (periplasm)
   hydroquinone O-beta-D-glucopyranoside [periplasm] + phosphonatoenolpyruvate [cytosol] → arbutin 6-phosphate(2-) [cytosol] + pyruvate [cytosol]
   Genes: (AOPENELP_04491 and AOPENELP_01357 and AOPENELP_01358) or (AOPENELP_01087 and AOPENELP_01357 and AOPENELP_01358)

233. pyridoxal import
   pyridoxal [periplasm] → pyridoxal [cytosol]

234. Na+/ 2,3-Dioxo-L-gulonate symport (periplasm)
   2,3-diketogulonate [periplasm] + sodium(1+) [periplasm] → 2,3-diketogulonate [cytosol] + sodium(1+) [cytosol]
   Genes: AOPENELP_00131 and AOPENELP_00129 and AOPENELP_00130

235. pyridoxine import
   pyridoxine [periplasm] → pyridoxine [cytosol]

236. pyridoxamine import
   pyridoxaminium(1+) [periplasm] → pyridoxaminium(1+) [cytosol]

237. chitobiose transport via PEP:Pyr PTS (periplasm)
   N,N'-diacetylchitobiose [periplasm] + phosphonatoenolpyruvate [cytosol] → diacetylchitobiose-6'-phosphate(2-) [cytosol] + pyruvate [cytosol]
   Genes: AOPENELP_02038 and AOPENELP_02039 and AOPENELP_02040 and AOPENELP_01358 and AOPENELP_01357

238. F- efflux transport
   fluoride [cytosol] → fluoride [periplasm]
   Genes: AOPENELP_03175

239. 2,3-dihydroxypropane 1-sulfonate transporter
   3-sulfopropanediol(1-) [cytosol] → 3-sulfopropanediol(1-) [periplasm]
   Genes: AOPENELP_04335

240. sulfoquinovose transporter
   6-sulfo-alpha-D-quinovose(1-) [periplasm] → 6-sulfo-alpha-D-quinovose(1-) [cytosol]
   Genes: AOPENELP_04336

241. Quinate transport (periplasm)
   (-)-quinic acid [periplasm] ⇌ (-)-quinic acid [cytosol]

242. sn-Glycerol 2-phosphate transport via ABC system (periplasm)
   ATP(4-) [cytosol] + glycerol 2-phosphate(2-) [periplasm] + water [cytosol] → ADP(3-) [cytosol] + glycerol 2-phosphate(2-) [cytosol] + hydron [cytosol] + hydrogenphosphate [cytosol]
   Genes: AOPENELP_00300 and AOPENELP_00297 and AOPENELP_00299 and AOPENELP_00298

243. cystine efflux transport
   L-cystine [cytosol] → L-cystine [periplasm]
   Genes: AOPENELP_04262

244. pseudouridine transport via permease
   pseudouridine [periplasm] → pseudouridine [cytosol]
   Genes: AOPENELP_01599

245. Methane Transport(periplasm)
   methane [cytosol] → methane [periplasm]

246. copper transport out via permease (no H+)
   copper(1+) [cytosol] → copper(1+) [periplasm]
   Genes: AOPENELP_00457 or AOPENELP_03308 or AOPENELP_02415 or AOPENELP_03226 or AOPENELP_04023 or AOPENELP_00852 or AOPENELP_02953

247. CO2 transporter via diffusion (periplasm)
   carbon dioxide [periplasm] ⇌ carbon dioxide [cytosol]
   Genes: none (spontaneous)

248. acetaldehyde reversible transport (periplasm)
   acetaldehyde [periplasm] ⇌ acetaldehyde [cytosol]
   Genes: none (spontaneous)

249. formaldehyde transport via diffusion (periplasm)
   formaldehyde [periplasm] ⇌ formaldehyde [cytosol]
   Genes: none (spontaneous)

250. h2s transport (periplasm)
   hydrogen sulfide [cytosol] → hydrogen sulfide [periplasm]
   Genes: none (spontaneous)

251. hydrogen transport diffusion (periplasm)
   dihydrogen [periplasm] ⇌ dihydrogen [cytosol]
   Genes: none (spontaneous)

252. Methanol reversible transport via diffusion (periplasm)
   methanol [periplasm] ⇌ methanol [cytosol]
   Genes: none (spontaneous)

253. ethanol reversible transport via diffusion (periplasm)
   ethanol [periplasm] ⇌ ethanol [cytosol]
   Genes: none (spontaneous)

254. Dimethyl sulfoxide transport via diffusion (periplasm)
   dimethyl sulfoxide [periplasm] ⇌ dimethyl sulfoxide [cytosol]
   Genes: none (spontaneous)

255. Galactitol transport via PEP:Pyr PTS (periplasm)
   galactitol [periplasm] + phosphonatoenolpyruvate [cytosol] → galactitol 1-phosphate(2-) [cytosol] + pyruvate [cytosol]
   Genes: GAP

256. methylpshophonic acid abc transporter
   ATP(4-) [cytosol] + water [cytosol] + methylphosphonate(1-) [periplasm] → ADP(3-) [cytosol] + hydron [cytosol] + methylphosphonate(1-) [cytosol] + hydrogenphosphate [cytosol]
   Genes: GAP

257. L-valine transport via ABC system (periplasm)
   ATP(4-) [cytosol] + water [cytosol] + L-valine zwitterion [periplasm] → ADP(3-) [cytosol] + hydron [cytosol] + hydrogenphosphate [cytosol] + L-valine zwitterion [cytosol]
   Genes: AOPENELP_00293 and AOPENELP_00294 and AOPENELP_00288 and AOPENELP_00295 and AOPENELP_00296

258. L-valine transport out via proton antiport (periplasm)
   hydron [periplasm] + L-valine zwitterion [cytosol] → hydron [cytosol] + L-valine zwitterion [periplasm]
   Genes: (AOPENELP_01120 and AOPENELP_01121) or AOPENELP_04043

259. L-valine reversible transport via proton symport (periplasm)
   hydron [periplasm] + L-valine zwitterion [periplasm] → hydron [cytosol] + L-valine zwitterion [cytosol]
   Genes: AOPENELP_03371

260. L-alanine transport via ABC system (periplasm)
   L-alanine [periplasm] + ATP(4-) [cytosol] + water [cytosol] → ADP(3-) [cytosol] + L-alanine [cytosol] + hydron [cytosol] + hydrogenphosphate [cytosol]
   Genes: AOPENELP_00296 and AOPENELP_00294 and AOPENELP_00295 and AOPENELP_00288 and AOPENELP_00293

261. L-alanine export via facilited diffusion
   L-alanine [cytosol] → L-alanine [periplasm]
   Genes: AOPENELP_01132

262. L-alanine transport in via sodium symport (periplasm)
   L-alanine [periplasm] + sodium(1+) [periplasm] → L-alanine [cytosol] + sodium(1+) [cytosol]
   Genes: AOPENELP_03720

263. L-alanine transport in via proton symport (periplasm)
   L-alanine [periplasm] + hydron [periplasm] → L-alanine [cytosol] + hydron [cytosol]
   Genes: AOPENELP_03967 or AOPENELP_04054

264. L-cysteine uptake via ABC system (periplasm), EC 3.6.3.21
   ATP(4-) [cytosol] + L-cysteine zwitterion [periplasm] + water [cytosol] → ADP(3-) [cytosol] + L-cysteine zwitterion [cytosol] + hydron [cytosol] + hydrogenphosphate [cytosol]
   Genes: AOPENELP_01822 and AOPENELP_01820 and AOPENELP_01823

265. L-cysteine export via ABC system (cytoplasm to periplasm), EC 3.6.3.21
   ATP(4-) [cytosol] + L-cysteine zwitterion [cytosol] + water [cytosol] → ADP(3-) [cytosol] + L-cysteine zwitterion [periplasm] + hydron [cytosol] + hydrogenphosphate [cytosol]
   Genes: AOPENELP_02857 and AOPENELP_02858

266. L-cysteine export via facilitated transport
   L-cysteine zwitterion [cytosol] → L-cysteine zwitterion [periplasm]
   Genes: AOPENELP_01197 or AOPENELP_02235

267. L-leucine transport via ABC system (periplasm)
   ATP(4-) [cytosol] + water [cytosol] + L-leucine zwitterion [periplasm] → ADP(3-) [cytosol] + hydron [cytosol] + L-leucine zwitterion [cytosol] + hydrogenphosphate [cytosol]
   Genes: (AOPENELP_00295 and AOPENELP_00288 and AOPENELP_00293 and AOPENELP_00296 and AOPENELP_00294) or (AOPENELP_00292 and AOPENELP_00294 and AOPENELP_00295 and AOPENELP_00293 and AOPENELP_00296)

268. L-leucine transport out via proton antiport (periplasm)
   hydron [periplasm] + L-leucine zwitterion [cytosol] → hydron [cytosol] + L-leucine zwitterion [periplasm]
   Genes: AOPENELP_01987 or AOPENELP_04043

269. L-leucine reversible transport via proton symport (periplasm)
   hydron [periplasm] + L-leucine zwitterion [periplasm] → hydron [cytosol] + L-leucine zwitterion [cytosol]
   Genes: AOPENELP_03371

270. L-methionine transport via ABC system (periplasm)
   ATP(4-) [cytosol] + water [cytosol] + L-methionine [periplasm] → ADP(3-) [cytosol] + hydron [cytosol] + L-methionine [cytosol] + hydrogenphosphate [cytosol]
   Genes: AOPENELP_03529 and AOPENELP_03530 and AOPENELP_03528

271. L-methionine tranport out via proton antiport (periplasm)
   hydron [periplasm] + L-methionine [cytosol] → hydron [cytosol] + L-methionine [periplasm]
   Genes: AOPENELP_01987 or AOPENELP_04043

272. L-serine via sodium symport (periplasm)
   sodium(1+) [periplasm] + L-serine [periplasm] → sodium(1+) [cytosol] + L-serine [cytosol]
   Genes: AOPENELP_00669

273. L-serine export via facilitated transport
   L-serine [cytosol] → L-serine [periplasm]
   Genes: AOPENELP_02235

274. L-serine reversible transport via proton symport (periplasm)
   hydron [periplasm] + L-serine [periplasm] → hydron [cytosol] + L-serine [cytosol]
   Genes: AOPENELP_01003 or AOPENELP_00640

275. L-isoleucine transport via ABC system (periplasm)
   ATP(4-) [cytosol] + water [cytosol] + L-isoleucine zwitterion [periplasm] → ADP(3-) [cytosol] + hydron [cytosol] + L-isoleucine zwitterion [cytosol] + hydrogenphosphate [cytosol]
   Genes: AOPENELP_00294 and AOPENELP_00295 and AOPENELP_00288 and AOPENELP_00293 and AOPENELP_00296

276. L-isoleucine transport out via proton antiport (periplasm)
   hydron [periplasm] + L-isoleucine zwitterion [cytosol] → hydron [cytosol] + L-isoleucine zwitterion [periplasm]
   Genes: AOPENELP_04043

277. L-isoleucine reversible transport via proton symport (periplasm)
   hydron [periplasm] + L-isoleucine zwitterion [periplasm] → hydron [cytosol] + L-isoleucine zwitterion [cytosol]
   Genes: AOPENELP_03371

278. spermidine transport via ABC system (periplasm), EC 3.6.3.31
   ATP(4-) [cytosol] + water [cytosol] + spermidine(3+) [periplasm] → ADP(3-) [cytosol] + hydron [cytosol] + hydrogenphosphate [cytosol] + spermidine(3+) [cytosol]
   Genes: (AOPENELP_02621 and AOPENELP_02619 and AOPENELP_02620 and AOPENELP_02618) or (AOPENELP_02340 and AOPENELP_02341 and AOPENELP_02342 and AOPENELP_02343)

279. spermidine transport out via proton antiport (periplasm)
   hydron [periplasm] + spermidine(3+) [cytosol] → hydron [cytosol] + spermidine(3+) [periplasm]
   Genes: AOPENELP_02179 and AOPENELP_02180

280. Reduced glutathione via ABC system (periplasm)
   ATP(4-) [cytosol] + glutathionate(1-) [periplasm] + water [cytosol] → ADP(3-) [cytosol] + glutathionate(1-) [cytosol] + hydron [cytosol] + hydrogenphosphate [cytosol]
   Genes: AOPENELP_02930 and AOPENELP_02931 and AOPENELP_02932 and AOPENELP_02929

281. glutathione export via ABC system (cytoplasm to periplasm)
   ATP(4-) [cytosol] + glutathionate(1-) [cytosol] + water [cytosol] → ADP(3-) [cytosol] + glutathionate(1-) [periplasm] + hydron [cytosol] + hydrogenphosphate [cytosol]
   Genes: AOPENELP_02858 and AOPENELP_02857

282. glycine transport in via sodium symport (periplasm)
   glycine [periplasm] + sodium(1+) [periplasm] → glycine [cytosol] + sodium(1+) [cytosol]
   Genes: AOPENELP_03720

283. glycine transport via facillitated diffusion
   glycine [cytosol] ⇌ glycine [periplasm]
   Genes: AOPENELP_04283

284. glycine transport in via proton symport (periplasm)
   glycine [periplasm] + hydron [periplasm] → glycine [cytosol] + hydron [cytosol]
   Genes: AOPENELP_01984 or AOPENELP_03967

285. Fructoselysine transport via proton symport (periplasm)
   fructosyllysine(1+) [periplasm] + hydron [periplasm] → fructosyllysine(1+) [cytosol] + hydron [cytosol]
   Genes: AOPENELP_00376

286. psicoselysine transport via proton symport (periplasm)
   hydron [periplasm] + psicosyllysine(1+) [periplasm] → hydron [cytosol] + psicosyllysine(1+) [cytosol]
   Genes: AOPENELP_00376

287. beta-alanine transport in via proton symport (periplasm)
   beta-alanine [periplasm] + hydron [periplasm] → beta-alanine [cytosol] + hydron [cytosol]
   Genes: AOPENELP_03967

288. D-alanine transport in via proton symport (periplasm)
   D-alanine [periplasm] + hydron [periplasm] → D-alanine [cytosol] + hydron [cytosol]
   Genes: AOPENELP_03967

289. L-galactonate transport via proton symport (periplasm)
   L-galactonate [periplasm] + hydron [periplasm] → L-galactonate [cytosol] + hydron [cytosol]
   Genes: AOPENELP_03825

290. thymine transport out via proton antiport (periplasm)
   hydron [periplasm] + thymine [cytosol] → hydron [cytosol] + thymine [periplasm]

291. ethanolamine transport in via proton symport
   ethanolaminium(1+) [periplasm] + hydron [periplasm] → ethanolaminium(1+) [cytosol] + hydron [cytosol]

292. L-alanyl-L-glutamate transport in via proton symport (periplasm)
   L-alanyl-L-glutamate(1-) [periplasm] + hydron [periplasm] → L-alanyl-L-glutamate(1-) [cytosol] + hydron [cytosol]
   Genes: AOPENELP_02144 or AOPENELP_00220 or AOPENELP_04054 or AOPENELP_03099

293. L-alanyl-D-glutamate transport in via proton symport (periplasm)
   L-alanyl-D-glutamate(1-) [periplasm] + hydron [periplasm] → L-alanyl-D-glutamate(1-) [cytosol] + hydron [cytosol]
   Genes: AOPENELP_03099 or AOPENELP_02144 or AOPENELP_00220 or AOPENELP_04054

294. Biotin transport via proton symport (periplasm)
   biotinate [periplasm] + hydron [periplasm] → biotinate [cytosol] + hydron [cytosol]

295. D-tartrate transport via proton symport (3 H) (periplasm)
   3 hydron [periplasm] + D-tartrate(2-) [periplasm] → 3 hydron [cytosol] + D-tartrate(2-) [cytosol]
   Genes: AOPENELP_04062

296. quorum signal AI-2 exporter
   (2R,4S)-2-methyltetrahydrofuran-2,3,3,4-tetrol [cytosol] → (2R,4S)-2-methyltetrahydrofuran-2,3,3,4-tetrol [periplasm]
   Genes: AOPENELP_02178

297. autoinducer-2 ABC transporter
   ATP(4-) [cytosol] + water [cytosol] + (2R,4S)-2-methyltetrahydrofuran-2,3,3,4-tetrol [periplasm] → ADP(3-) [cytosol] + hydron [cytosol] + (2R,4S)-2-methyltetrahydrofuran-2,3,3,4-tetrol [cytosol] + hydrogenphosphate [cytosol]
   Genes: AOPENELP_02261 and AOPENELP_02264 and AOPENELP_02262 and AOPENELP_02263

298. cholate transport via proton antiport
   Cholate c [cytosol] + hydron [periplasm] → Cholate c [periplasm] + hydron [cytosol]
   Genes: AOPENELP_03846

299. 4-hydroxybenzoate transport out via antiporter
   4-hydroxybenzoate [cytosol] + hydron [periplasm] → 4-hydroxybenzoate [periplasm] + hydron [cytosol]
   Genes: AOPENELP_00519 and AOPENELP_00518

300. uric acid transporter
   hydron [periplasm] + 7H-purine-2,6,8-triol [periplasm] → hydron [cytosol] + 7H-purine-2,6,8-triol [cytosol]
   Genes: AOPENELP_00889

301. S-methylmethionine permease (periplasm)
   hydron [periplasm] + S-methyl-L-methionine [periplasm] → hydron [cytosol] + S-methyl-L-methionine [cytosol]
   Genes: GAP